SRR9220424.asm1 (Gibbons-Lab/2021_microbiome_course_data): Cofactor and Prosthetic Group Biosynthesis
Organism: an organism or community that the file does not name
122 reactions and 100 genes.
The model file names no subsystems; reactions are grouped by the subsystem or pathway that their identifiers have in BiGG, VMH, KEGG or MetaCyc, so a group may be only a fragment of its pathway.

1. 4-amino-4-deoxychorismate synthase, EC 2.6.1.85
   Chorismate + L-Glutamine -> 4-amino-4-deoxychorismate + L-Glutamate  (cytosol)
   Genes: k79_19_3 or k79_19_4 or (k79_19_3 and k79_19_4)

2. 4-aminobenzoate synthase, EC 4.1.3.38
   4-amino-4-deoxychorismate -> 4-Aminobenzoate + H+ + Pyruvate  (cytosol)
   Genes: k79_19_4

3. Dihydropteroate synthase, EC 2.5.1.15
   4-Aminobenzoate + 6-hydroxymethyl-dihydropterin pyrophosphate -> Dihydropteroate + Diphosphate  (cytosol)
   Genes: k79_347_9

4. Dihydrofolate synthase, EC 6.3.2.12, 6.3.2.17
   ATP + Dihydropteroate + L-Glutamate -> ADP + 7,8-Dihydrofolate + H+ + Phosphate  (cytosol)
   Genes: k79_322_56 or k79_556_5

5. Dihydrofolate reductase, EC 1.5.1.3
   7,8-Dihydrofolate + H+ + NADPH <-> NADP+ + 5,6,7,8-Tetrahydrofolate  (cytosol)
   Genes: k79_240_35 or k79_347_9 or k79_35_8

6. 1-deoxy-D-xylulose 5-phosphate synthase, EC 2.2.1.7
   Glyceraldehyde 3-phosphate + H+ + Pyruvate -> CO2 + 1-deoxy-D-xylulose 5-phosphate  (cytosol)
   Genes: k79_240_11

7. 1-deoxy-D-xylulose reductoisomerase, EC 1.1.1.267
   1-deoxy-D-xylulose 5-phosphate + H+ + NADPH -> 2-C-methyl-D-erythritol 4-phosphate + NADP+  (cytosol)
   Genes: k79_515_2

8. 2-C-methyl-D-erythritol 4-phosphate cytidylyltransferase, EC 2.7.7.60
   2-C-methyl-D-erythritol 4-phosphate + CTP + H+ -> 4-(cytidine 5'-diphospho)-2-C-methyl-D-erythritol + Diphosphate  (cytosol)
   Genes: k79_268_1 or k79_349_4

9. 4-(cytidine 5'-diphospho)-2-C-methyl-D-erythritol kinase, EC 2.7.1.148
   4-(cytidine 5'-diphospho)-2-C-methyl-D-erythritol + ATP -> 2-phospho-4-(cytidine 5'-diphospho)-2-C-methyl-D-erythritol + ADP + H+  (cytosol)
   Genes: k79_470_7

10. 2-C-methyl-D-erythritol 2,4-cyclodiphosphate synthase, EC 4.6.1.12
   2-phospho-4-(cytidine 5'-diphospho)-2-C-methyl-D-erythritol -> 2-C-methyl-D-erythritol 2,4-cyclodiphosphate + CMP  (cytosol)
   Genes: k79_349_4

11. 2C-methyl-D-erythritol 2,4 cyclodiphosphate dehydratase
   2-C-methyl-D-erythritol 2,4-cyclodiphosphate + NADH -> 1-hydroxy-2-methyl-2-(E)-butenyl 4-diphosphate + H2O + NAD+  (cytosol)
   Genes: k79_35_3

12. 1-hydroxy-2-methyl-2-(E)-butenyl 4-diphosphate reductase (dmpp), EC 1.17.1.2
   1-hydroxy-2-methyl-2-(E)-butenyl 4-diphosphate + H+ + NADH -> Dimethylallyl diphosphate + H2O + NAD+  (cytosol)
   Genes: k79_394_25 or k79_394_26

13. Dimethylallyltranstransferase, EC 2.5.1.1
   Dimethylallyl diphosphate + Isopentenyl diphosphate -> Geranyl diphosphate + Diphosphate  (cytosol)
   Genes: k79_240_12

14. Geranyltranstransferase, EC 2.5.1.10
   Geranyl diphosphate + Isopentenyl diphosphate -> Farnesyl diphosphate + Diphosphate  (cytosol)
   Genes: k79_122_42 or k79_240_12

15. Undecaprenyl diphosphate synthase, EC 2.5.1.31
   Farnesyl diphosphate + 8 Isopentenyl diphosphate + H+ -> 8 Diphosphate + Undecaprenyl diphosphate  (cytosol)
   Genes: k79_122_42 or (k79_122_42 and k79_240_12)

16. Isopentenyl-diphosphate D-isomerase, EC 5.3.3.2
   Isopentenyl diphosphate <-> Dimethylallyl diphosphate  (cytosol)
   Genes: k79_560_7

17. 1-hydroxy-2-methyl-2-(E)-butenyl 4-diphosphate reductase (ipdp), EC 1.17.1.2
   1-hydroxy-2-methyl-2-(E)-butenyl 4-diphosphate + H+ + NADH -> H2O + Isopentenyl diphosphate + NAD+  (cytosol)
   Genes: k79_394_25 or k79_394_26

18. Thiazole phosphate synthesis
   ATP + L-Cysteine + 1-deoxy-D-xylulose 5-phosphate + L-Tyrosine -> 4-Hydroxy-benzyl alcohol + 4-Methyl-5-(2-phosphoethyl)-thiazole + L-Alanine + AMP + CO2 + H2O + H+ + Diphosphate  (cytosol)
   Genes: k79_110_10 or k79_340_10 or k79_38_6 or k79_459_11 or (k79_371_1 and k79_38_6) or (k79_38_6 and k79_459_11) or (k79_205_3 and k79_371_1 and k79_459_11) or (k79_371_1 and k79_38_6 and k79_459_11)

19. Thiamine-phosphate diphosphorylase, EC 2.5.1.3
   2-Methyl-4-amino-5-hydroxymethylpyrimidine diphosphate + 4-Methyl-5-(2-phosphoethyl)-thiazole + H+ -> Diphosphate + Thiamin monophosphate  (cytosol)
   Genes: k79_444_5 or k79_444_6

20. Thiamine-phosphate kinase, EC 2.7.4.16
   ATP + Thiamin monophosphate -> ADP + Thiamine diphosphate  (cytosol)
   Genes: k79_384_8

21. Thiamin pyrophosphatase, EC 3.6.1.-, 3.6.1.15
   H2O + Thiamine diphosphate -> H+ + Phosphate + Thiamin monophosphate  (cytosol)
   Genes: k79_112_5

22. Alanine transaminase
   L-Alanine + Pyridoxal 5'-phosphate -> Pyridoxamine 5'-phosphate + Pyruvate  (cytosol)
   Genes: k79_555_13

23. Hypothetical enyme, EC 3.1.3.74
   H2O + Pyridoxamine 5'-phosphate -> Phosphate + Pyridoxamine  (cytosol)

24. Pyridoxamine kinase, EC 2.7.1.35
   ATP + Pyridoxamine -> ADP + H+ + Pyridoxamine 5'-phosphate  (cytosol)
   Genes: k79_286_11

25. Pyridoxamine 5'-phosphate oxidase, EC 1.4.3.5
   H2O + O2 + Pyridoxamine 5'-phosphate -> Hydrogen peroxide + Ammonium + Pyridoxal 5'-phosphate  (cytosol)
   Genes: k79_58_11

26. D-alanine transaminase
   D-Alanine + Pyridoxal 5'-phosphate -> Pyridoxamine 5'-phosphate + Pyruvate  (cytosol)
   Genes: k79_555_13

27. Pyridoxal 5-phosphate phosphatase, EC 3.1.3.74
   H2O + Pyridoxal 5'-phosphate -> Phosphate + Pyridoxal  (cytosol)
   Genes: k79_114_31

28. Pyridoxal 5-phosphate synthase, EC 4.3.3.6
   Glyceraldehyde 3-phosphate + L-Glutamine + D-Ribulose 5-phosphate <-> L-Glutamate + 3 H2O + H+ + Phosphate + Pyridoxal 5'-phosphate  (cytosol)

29. Glutamyl-tRNA synthetase, EC 6.1.1.17, 6.1.1.24
   ATP + L-Glutamate + TRNA (Glu) -> AMP + L-Glutamyl-tRNA(Glu) + Diphosphate  (cytosol)
   Genes: k79_114_35 or k79_240_29

30. Glutamyl-tRNA reductase, EC 1.2.1.70
   L-Glutamyl-tRNA(Glu) + H+ + NADPH -> L-Glutamate 1-semialdehyde + NADP+ + TRNA (Glu)  (cytosol)
   Genes: k79_247_5

31. Glutamate-1-semialdehyde aminotransferase, EC 5.4.3.8
   L-Glutamate 1-semialdehyde <-> 5-Amino-4-oxopentanoate  (cytosol)
   Genes: k79_247_10

32. Porphobilinogen synthase, EC 4.2.1.24
   2 5-Amino-4-oxopentanoate -> 2 H2O + H+ + Porphobilinogen  (cytosol)
   Genes: k79_247_9

33. Hydroxymethylbilane synthase, EC 2.5.1.61, 4.3.1.8
   H2O + 4 Porphobilinogen -> Hydroxymethylbilane + 4 Ammonium  (cytosol)
   Genes: k79_247_7

34. Uroporphyrinogen-III synthase, EC 4.2.1.75
   Hydroxymethylbilane -> H2O + Uroporphyrinogen III  (cytosol)
   Genes: k79_247_8

35. Uroporphyrinogen methyltransferase, EC 2.1.1.107
   2 S-Adenosyl-L-methionine + Uroporphyrinogen III -> 2 S-Adenosyl-L-homocysteine + Dihydrosirohydrochlorin + H+  (cytosol)
   Genes: k79_247_8

36. Sirohydrochlorin dehydrogenase (NAD), EC 1.3.1.76
   Dihydrosirohydrochlorin + NAD+ -> H+ + NADH + Sirohydrochlorin  (cytosol)
   Genes: k79_247_8

37. Sirohydrochlorin ferrochelatase, EC 4.99.1.4
   Fe2+ + Sirohydrochlorin -> 3 H+ + Siroheme  (cytosol)
   Genes: k79_247_8

38. Uroporphyrinogen decarboxylase (uroporphyrinogen III), EC 4.1.1.37
   4 H+ + Uroporphyrinogen III -> 4 CO2 + Coproporphyrinogen III  (cytosol)

39. Coproporphyrinogen oxidase (O2 required), EC 1.3.3.3
   Coproporphyrinogen III + 2 H+ + O2 -> 2 CO2 + 2 H2O + Protoporphyrinogen IX  (cytosol)
   Genes: k79_327_16 or k79_472_32

40. Protoporphyrinogen oxidase (aerobic), EC 1.3.3.4
   1.5 O2 + Protoporphyrinogen IX -> 3 H2O + Protoporphyrin  (cytosol)
   Genes: k79_527_21

41. Ferrochelatase, EC 4.99.1.1
   Fe2+ + Protoporphyrin -> 2 H+ + Protoheme  (cytosol)

42. Oxygen Independent coproporphyrinogen-III oxidase, EC 1.3.98.3, 1.3.99.22
   2 S-Adenosyl-L-methionine + Coproporphyrinogen III -> 2 CO2 + 2 5'-Deoxyadenosine + 2 L-Methionine + Protoporphyrinogen IX  (cytosol)
   Genes: k79_327_16 or k79_472_32

43. 5'-deoxyadenosine nuclosidase
   5'-Deoxyadenosine + H2O -> 5'-deoxyribose + Adenine  (cytosol)
   Genes: k79_164_23

44. O-Phospho-4-hydroxy-L-threonine:2-oxoglutarate aminotransferase, EC 2.6.1.52
   L-Glutamate + 2-Oxo-3-hydroxy-4-phosphobutanoate <-> 2-Oxoglutarate + O-Phospho-4-hydroxy-L-threonine  (cytosol)
   Genes: k79_341_4

45. 4-Hydroxy-L-threonine synthase, EC 4.2.3.1
   H2O + O-Phospho-4-hydroxy-L-threonine -> 4-Hydroxy-L-threonine + Phosphate  (cytosol)
   Genes: k79_79_12

46. 4-Hydroxy-L-threonine kinase, EC 2.7.1
   4-Hydroxy-L-threonine + ATP -> ADP + H+ + O-Phospho-4-hydroxy-L-threonine  (cytosol)

47. Biotin synthase (ala-L producing)
   L-Cysteine + Dethiobiotin <-> L-Alanine + Biotin + 2 H+  (cytosol)
   Genes: k79_541_3

48. Biotin synthase, EC 2.8.1.6
   Dethiobiotin + 2 Sulfur <-> Biotin + Hydrogen sulfide  (cytosol)
   Genes: k79_110_11 or k79_541_3

49. Adenosyl cobinamide kinase, EC 2.7.1.156
   Adenosyl cobinamide + ATP -> Adenosyl cobinamide phosphate + ADP + H+  (cytosol)
   Genes: k79_284_25 or k79_284_27

50. 4-amino-2-methyl-5-phosphomethylpyrimidine synthetase
   5-amino-1-(5-phospho-D-ribosyl)imidazole + H2O + NAD+ -> 4-Amino-2-methyl-5-phosphomethylpyrimidine + 2 Formate + 3 H+ + NADH  (cytosol)
   Genes: k79_205_1

51. Phosphomethylpyrimidine kinase, EC 2.7.4.7
   4-Amino-2-methyl-5-phosphomethylpyrimidine + ATP -> 2-Methyl-4-amino-5-hydroxymethylpyrimidine diphosphate + ADP  (cytosol)
   Genes: k79_286_11 or k79_444_6

52. Aspartate 1-decarboxylase, EC 4.1.1.11, 4.1.1.15
   L-Aspartate + H+ -> Beta-Alanine + CO2  (cytosol)
   Genes: k79_21_20

53. Pantothenate synthase, EC 6.3.2.1
   Beta-Alanine + ATP + (R)-Pantoate -> AMP + H+ + (R)-Pantothenate + Diphosphate  (cytosol)
   Genes: k79_21_21

54. Pantothenate kinase, EC 2.7.1.33
   ATP + (R)-Pantothenate -> D-4'-Phosphopantothenate + ADP + H+  (cytosol)
   Genes: k79_298_10

55. Phosphopantothenate-cysteine ligase, EC 6.3.2.5
   D-4'-Phosphopantothenate + CTP + L-Cysteine -> N-((R)-4-Phosphopantothenoyl)-L-cysteine + CMP + H+ + Diphosphate  (cytosol)
   Genes: k79_298_9

56. Phosphopantothenoylcysteine decarboxylase, EC 4.1.1.36
   N-((R)-4-Phosphopantothenoyl)-L-cysteine + H+ -> CO2 + Pantetheine 4'-phosphate  (cytosol)
   Genes: k79_298_9

57. Pantetheine-phosphate adenylyltransferase, EC 2.7.7.3
   ATP + H+ + Pantetheine 4'-phosphate -> Dephospho-CoA + Diphosphate  (cytosol)
   Genes: k79_218_6

58. Dephospho-CoA kinase, EC 2.7.1.24
   ATP + Dephospho-CoA -> ADP + CoA + H+  (cytosol)
   Genes: k79_506_29

59. L-aspartate oxidase
   L-Aspartate + Ubiquinone-8 -> H+ + Iminoaspartate + Ubiquinol-8  (cytosol)
   Genes: k79_327_6

60. Quinolinate synthase, EC 2.5.1.72
   Dihydroxyacetone phosphate + Iminoaspartate -> 2 H2O + Phosphate + Quinolinate  (cytosol)
   Genes: k79_327_9

61. Nicotinate-nucleotide diphosphorylase (carboxylating), EC 2.4.2.19
   2 H+ + 5-Phospho-alpha-D-ribose 1-diphosphate + Quinolinate -> CO2 + Nicotinate D-ribonucleotide + Diphosphate  (cytosol)
   Genes: k79_327_7

62. L-aspartate oxidase
   L-Aspartate + Menaquinone 8 -> H+ + Iminoaspartate + Menaquinol 8  (cytosol)
   Genes: k79_327_6

63. L-aspartate oxidase, EC 1.5.99
   L-Aspartate + Fumarate -> H+ + Iminoaspartate + Succinate  (cytosol)
   Genes: k79_327_6

64. L-aspartate oxidase, EC 1.4.3.16
   L-Aspartate + O2 -> Hydrogen peroxide + H+ + Iminoaspartate  (cytosol)
   Genes: k79_327_6

65. Biotin synthase, EC 2.8.1.6
   S-Adenosyl-L-methionine + Dethiobiotin + Sulfur -> Biotin + 5'-Deoxyadenosine + H+ + L-Methionine  (cytosol)
   Genes: k79_541_3

66. 3,4-Dihydroxy-2-butanone-4-phosphate synthase, EC 4.1.99.12
   D-Ribulose 5-phosphate -> 3,4-dihydroxy-2-butanone 4-phosphate + Formate  (cytosol)
   Genes: k79_236_14

67. Riboflavin synthase, EC 2.5.1.78, 2.5.1.9
   4-(1-D-Ribitylamino)-5-aminouracil + 3,4-dihydroxy-2-butanone 4-phosphate -> 6,7-Dimethyl-8-(1-D-ribityl)lumazine + 2 H2O + Phosphate  (cytosol)
   Genes: k79_236_13 or k79_236_15 or (k79_236_13 and k79_236_15)

68. Riboflavin synthase, EC 2.5.1.9
   2 6,7-Dimethyl-8-(1-D-ribityl)lumazine -> 4-(1-D-Ribitylamino)-5-aminouracil + Riboflavin C17H20N4O6  (cytosol)
   Genes: k79_236_13 or k79_236_15 or (k79_236_13 and k79_236_15)

69. Riboflavin kinase, EC 2.7.1.26
   ATP + Riboflavin C17H20N4O6 -> ADP + FMN C17H19N4O9P + H+  (cytosol)
   Genes: k79_209_4

70. FMN adenylyltransferase, EC 2.7.7.2
   ATP + FMN C17H19N4O9P + H+ -> FAD + Diphosphate  (cytosol)
   Genes: k79_209_4

71. FMN reductase, EC 1.5.1.-, 1.5.1.36, 1.5.1.39, 1.5.1.41, 1.5.1.42
   FMN C17H19N4O9P + H+ + NADH -> Reduced FMN + NAD+  (cytosol)
   Genes: k79_394_17

72. FMN reductase, EC 1.5.1.-, 1.5.1.38, 1.5.1.39
   FMN C17H19N4O9P + H+ + NADPH -> Reduced FMN + NADP+  (cytosol)
   Genes: k79_122_21 or k79_301_18

73. DTBTST
   2 S-Adenosyl-L-methionine + Dethiobiotin + Sulfur -> Biotin + 2 5'-Deoxyadenosine + 2 L-Methionine  (cytosol)
   Genes: k79_541_3

74. 1-Deoxy-D-xylulose kinase, EC 2.7.1
   ATP + 1-deoxy-D-xylulose -> ADP + 1-deoxy-D-xylulose 5-phosphate + H+  (cytosol)
   Genes: k79_418_18

75. Erythrose 4-phosphate dehydrogenase, EC 1.2.1.72
   D-Erythrose 4-phosphate + H2O + NAD+ <-> 4-Phospho-D-erythronate + 2 H+ + NADH  (cytosol)
   Genes: k79_102_9

76. Erythronate 4-phosphate (4per) dehydrogenase, EC 1.1.1.290
   4-Phospho-D-erythronate + NAD+ <-> H+ + NADH + 2-Oxo-3-hydroxy-4-phosphobutanoate  (cytosol)
   Genes: k79_341_3

77. R01195
   Reduced ferredoxin + H+ + NADP+ -> Oxidized ferredoxin + NADPH  (cytosol)
   Genes: k79_24_14

78. GDP diphosphokinase, EC 2.7.6.5
   ATP + GDP -> AMP + H+ + Guanosine 3',5'-bis(diphosphate)  (cytosol)
   Genes: k79_218_10 or k79_472_30

79. Guanosine-3',5'-bis(diphosphate) 3'-diphosphatase, EC 3.1.7.2
   H2O + Guanosine 3',5'-bis(diphosphate) -> GDP + Diphosphate  (cytosol)
   Genes: k79_218_10 or k79_472_30

80. Glutathione oxidoreductase, EC 1.8.1.7
   Oxidized glutathione + H+ + NADPH <-> 2 Reduced glutathione + NADP+  (cytosol)

81. Glutathione hydralase (periplasmic), EC 3.4.19.13
   Reduced glutathione + H2O -> Cys Gly + L-Glutamate  (periplasm)

82. GTP cyclohydrolase I, EC 3.5.4.16
   GTP + H2O -> 2-Amino-4-hydroxy-6-(erythro-1,2,3-trihydroxypropyl)dihydropteridine triphosphate + Formate + H+  (cytosol)
   Genes: k79_347_11

83. Dihydroneopterin triphosphate pyrophosphatase, EC 3.6.1.67
   2-Amino-4-hydroxy-6-(erythro-1,2,3-trihydroxypropyl)dihydropteridine triphosphate + H2O -> Dihydroneopterin monophosphate + H+ + Diphosphate  (cytosol)
   Genes: k79_246_5 or k79_468_1 or k79_476_5 or k79_522_7

84. Dihydroneopterin monophosphate dephosphorylase, EC 3.6.1.-
   Dihydroneopterin monophosphate + H2O -> Dihydroneopterin + Phosphate  (cytosol)
   Genes: k79_246_5 or k79_468_1 or k79_476_5 or k79_522_7

85. Dihydroneopterin aldolase reversible, EC 4.1.2.25
   Dihydroneopterin <-> 6-hydroxymethyl dihydropterin + Glycolaldehyde  (cytosol)
   Genes: k79_105_7

86. 6-hydroxymethyl-dihydropterin pyrophosphokinase, EC 2.7.6.3
   6-hydroxymethyl dihydropterin + ATP -> 6-hydroxymethyl-dihydropterin pyrophosphate + AMP + H+  (cytosol)
   Genes: k79_347_8

87. GTP cyclohydrolase II (25drapp), EC 3.5.4.25
   GTP + 3 H2O -> 2,5-Diamino-6-(ribosylamino)-4-(3H)-pyrimidinone 5'-phosphate + Formate + 2 H+ + Diphosphate  (cytosol)
   Genes: k79_236_14

88. Diaminohydroxyphosphoribosylaminopryrimidine deaminase (25drapp), EC 3.5.4.26
   2,5-Diamino-6-(ribosylamino)-4-(3H)-pyrimidinone 5'-phosphate + H2O + H+ -> 5-Amino-6-(5'-phosphoribosylamino)uracil + Ammonium  (cytosol)
   Genes: k79_236_12

89. 5-amino-6-(5-phosphoribosylamino)uracil reductase, EC 1.1.1.193
   5-Amino-6-(5'-phosphoribosylamino)uracil + H+ + NADPH -> 5-Amino-6-(5'-phosphoribitylamino)uracil + NADP+  (cytosol)
   Genes: k79_236_12

90. Pyrimidine phosphatase, EC 3.1.3.-, 3.1.3.104
   5-Amino-6-(5'-phosphoribitylamino)uracil + H2O -> 4-(1-D-Ribitylamino)-5-aminouracil + Phosphate  (cytosol)
   Genes: k79_301_3 or (k79_236_13 and k79_236_15)

91. GTP diphosphokinase, EC 2.7.6.5
   ATP + GTP -> AMP + Guanosine 3'-diphosphate 5'-triphosphate + H+  (cytosol)
   Genes: k79_218_10 or k79_472_30

92. Guanosine 3'-diphosphate 5'-triphosphate 3'-diphosphatase, EC 3.1.7.2
   Guanosine 3'-diphosphate 5'-triphosphate + H2O -> GTP + Diphosphate  (cytosol)
   Genes: k79_472_30

93. Hydroxybenzoate octaprenyltransferase, EC 2.5.1.39
   4-Hydroxybenzoate + All-trans-Octaprenyl diphosphate -> 3-Octaprenyl-4-hydroxybenzoate + Diphosphate  (cytosol)

94. Octaprenyl-hydroxybenzoate decarboxylase, EC 4.1.1.98
   3-Octaprenyl-4-hydroxybenzoate + H+ -> 2-Octaprenylphenol + CO2  (cytosol)
   Genes: k79_515_8

95. 2-Octaprenylphenol hydroxylase
   2-Octaprenylphenol + 0.5 O2 -> 2-Octaprenyl-6-hydroxyphenol  (cytosol)

96. Hydroxyethylthiazole kinase, EC 2.7.1.50
   4-Methyl-5-(2-hydroxyethyl)-thiazole + ATP -> 4-Methyl-5-(2-phosphoethyl)-thiazole + ADP + H+  (cytosol)
   Genes: k79_110_10 or k79_235_16 or k79_297_2 or k79_444_5

97. Hydroxymethylpyrimidine kinase (ATP), EC 2.7.1.49
   4-Amino-5-hydroxymethyl-2-methylpyrimidine + ATP -> 4-Amino-2-methyl-5-phosphomethylpyrimidine + ADP + H+  (cytosol)
   Genes: k79_444_6

98. Isochorismate synthase, EC 5.4.4.2
   Chorismate <-> Isochorismate  (cytosol)

99. Isochorismatase, EC 3.3.2.1
   H2O + Isochorismate -> 2,3-Dihydro-2,3-dihydroxybenzoate + Pyruvate  (cytosol)

100. 2,3-dihydro-2,3-dihydroxybenzoate dehydrogenase, EC 1.3.1.28
   2,3-Dihydro-2,3-dihydroxybenzoate + NAD+ <-> 2,3-Dihydroxybenzoate + H+ + NADH  (cytosol)
   Genes: k79_240_35

101. 2,3-dihydroxybenzoate adenylate synthase, EC 2.7.7.58
   2,3-Dihydroxybenzoate + ATP + H+ -> (2,3-Dihydroxybenzoyl)adenylate + Diphosphate  (cytosol)

102. Enterochelin synthase
   3 (2,3-Dihydroxybenzoyl)adenylate + 3 L-seryl-AMP -> 6 AMP + Enterochelin + 10 H+  (cytosol)

103. L threonine kinase, EC 2.7.1.177
   ATP + L-Threonine -> ADP + H+ + L-Threonine O-3-phosphate  (cytosol)
   Genes: k79_429_19

104. L threonine phosphate decarboxylase, EC 4.1.1.81
   H+ + L-Threonine O-3-phosphate -> D-1-Aminopropan-2-ol O-phosphate + CO2  (cytosol)
   Genes: k79_286_7 or k79_506_25

105. NAD diphosphatase, EC 3.6.1.22, 3.6.1.9
   H2O + NAD+ -> AMP + 2 H+ + NMN  (cytosol)
   Genes: k79_346_19 or k79_415_6

106. Nicotinamide-nucleotide adenylyltransferase, EC 2.7.7.1, 2.7.7.18
   ATP + H+ + NMN -> NAD+ + Diphosphate  (cytosol)
   Genes: k79_400_26

107. Nicotinamide-nucleotide amidase, EC 3.5.1.42
   H2O + NMN -> Ammonium + Nicotinate D-ribonucleotide  (cytosol)
   Genes: k79_299_10

108. NAD kinase, EC 2.7.1.23
   ATP + NAD+ -> ADP + H+ + NADP+  (cytosol)
   Genes: k79_240_9

109. NAD synthase (nh3), EC 6.3.1.5, 6.3.5.1
   ATP + Deamino-NAD+ + Ammonium -> AMP + H+ + NAD+ + Diphosphate  (cytosol)
   Genes: k79_439_19

110. Nicotinamidase, EC 3.5.1.19
   H2O + Nicotinamide -> Nicotinate + Ammonium  (cytosol)
   Genes: k79_236_24

111. Nicotinic acid mononucleotide pyrophosphorylase, EC 6.3.4.21
   ATP + H2O + Nicotinate + 5-Phospho-alpha-D-ribose 1-diphosphate -> ADP + Nicotinate D-ribonucleotide + Phosphate + Diphosphate  (cytosol)
   Genes: k79_466_23

112. (L-seryl)adenylate synthase
   ATP + H+ + L-Serine <-> Diphosphate + L-seryl-AMP  (cytosol)
   Genes: k79_25_8

113. O-succinylbenzoate-CoA synthase, EC 4.2.1.113
   2-Succinyl-6-hydroxy-2,4-cyclohexadiene-1-carboxylate -> H2O + O-Succinylbenzoate  (cytosol)

114. O-succinylbenzoate-CoA ligase, EC 6.2.1.26
   ATP + CoA + O-Succinylbenzoate -> AMP + Diphosphate + O-Succinylbenzoyl-CoA  (cytosol)
   Genes: k79_241_8

115. 1,4-dihydroxy-2-napthoyl-CoA synthase
   H+ + O-Succinylbenzoyl-CoA -> 1,4-dihydroxy-2-napthoyl-CoA + H2O  (cytosol)

116. 1,4-dihydroxy-2-napthoyl-CoA thioesterase
   1,4-dihydroxy-2-napthoyl-CoA + H2O -> CoA + 1,4-Dihydroxy-2-naphthoate + H+  (cytosol)
   Genes: k79_400_12

117. Tyrosine lyase, EC 4.1.99.19
   S-Adenosyl-L-methionine + NADPH + L-Tyrosine -> P-Cresol + 5'-Deoxyadenosine + Dehydroglycine + H+ + L-Methionine + NADP+  (cytosol)
   Genes: k79_371_1

118. 3-methyl-2-oxobutanoate hydroxymethyltransferase, EC 2.1.2.11
   3-Methyl-2-oxobutanoate + H2O + 5,10-Methylenetetrahydrofolate -> 2-Dehydropantoate + 5,6,7,8-Tetrahydrofolate  (cytosol)

119. 2-dehydropantoate 2-reductase, EC 1.1.1.169
   2-Dehydropantoate + H+ + NADPH -> NADP+ + (R)-Pantoate  (cytosol)
   Genes: k79_236_17 or k79_347_1

120. Pyridoxine 5'-phosphate oxidase, EC 1.4.3.5
   O2 + Pyridoxine 5'-phosphate -> Hydrogen peroxide + Pyridoxal 5'-phosphate  (cytosol)
   Genes: k79_58_11

121. Pyridoxine 5-phosphate phosphatase, EC 3.1.3.74
   H2O + Pyridoxine 5'-phosphate -> Phosphate + Pyridoxine  (cytosol)
   Genes: k79_114_31

122. Pyridoxine kinase, EC 2.7.1.35
   ATP + Pyridoxine -> ADP + H+ + Pyridoxine 5'-phosphate  (cytosol)
   Genes: k79_286_11

Genes: k79_79_12, k79_164_23, k79_19_4, k79_19_3, k79_284_25, k79_284_27, k79_555_13, k79_205_1, k79_236_12, k79_21_20, k79_327_6, k79_541_3, k79_110_11, k79_470_7, k79_327_16, k79_472_32, k79_236_14, k79_240_35, k79_347_9, k79_35_8, k79_322_56, k79_556_5, k79_400_12, k79_105_7, k79_240_12, k79_394_25, k79_394_26, k79_246_5, k79_468_1, k79_476_5, k79_522_7, k79_506_29, k79_236_17, k79_347_1, k79_515_2, k79_240_11, k79_418_18, k79_102_9, k79_209_4, k79_394_17, k79_122_21, k79_301_18, k79_24_14, k79_247_10, k79_218_10, k79_472_30, k79_247_5, k79_114_35, k79_240_29, k79_122_42, k79_347_11, k79_110_10, k79_235_16, k79_297_2, k79_444_5, k79_247_7, k79_444_6, k79_347_8, k79_560_7, k79_429_19, k79_35_3, k79_349_4, k79_268_1, k79_346_19, k79_415_6, k79_240_9, k79_439_19, k79_466_23, k79_400_26, k79_299_10, k79_236_24, k79_327_7, k79_341_4, k79_515_8, k79_21_21, k79_58_11, k79_114_31, k79_341_3, k79_301_3, k79_236_13, k79_236_15, k79_286_11, k79_298_10, k79_247_9, k79_298_9, k79_527_21, k79_218_6, k79_327_9, k79_25_8, k79_247_8, k79_241_8, k79_112_5, k79_286_7, k79_506_25, k79_340_10, k79_38_6, k79_459_11, k79_371_1, k79_205_3, k79_384_8